CS_bin_19_pep (JianfengLiu1/Biohydrogen_GEMs_iMeta), a genome-scale metabolic model of an organism or community that the file does not name: subsystems with one or two reactions
The model file names no subsystems; reactions are grouped by the subsystem or pathway that their identifiers have in BiGG, VMH, KEGG or MetaCyc, so a group may be only a fragment of its pathway.

Urea cycle and metabolism of amino groups
- 4-Aminobutanal + H2O + Nicotinamide adenine dinucleotide phosphate ⇌ 4-Aminobutanoate + 2 H+ + Nicotinamide adenine dinucleotide phosphate - reduced in the cytosol. 4-Aminobutyraldehyde:NAD+ oxidoreductase (EC 1.2.1.3), no gene assigned.

Aromatic Acid Breakdown
- 4-Hydroxyphenylacetaldehyde + H2O + Nicotinamide adenine dinucleotide ⇌ 4-Hydroxyphenylacetate + 2 H+ + Nicotinamide adenine dinucleotide - reduced in the cytosol. Aldehyde dehydrogenase  4 hydroxyphenylacetaldehyde  NAD (EC 1.2.1.53), encoded by CS_bin_19_GM000448.

Pentose and glucuronate interconversions
- Alpha-L-Arabinan (3 subunits) + 2 H2O → 3 L-Arabinose in the extracellular space. Alpha-N-arabinofuranosidase, encoded by CS_bin_19_GM000311.

Nucleotides
- DAMP + DATP ⇌ 2 DADP in the cytosol. Adenylate kinase (d form), encoded by CS_bin_19_GM001460.
- CMP + CTP ⇌ 2 CDP in the cytosol. Adenylate kinase, no gene assigned.

Purine metabolism (De novo)
- 5-amino-1-(5-phospho-D-ribosyl)imidazole + ATP + CO2 + H2O → 5-amino-1-(5-phospho-D-ribosyl)imidazole-4-carboxylate + ADP + 2 H+ + Phosphate in the cytosol. Phosphoribosylaminoimidazole carboxylase  ATP dependent, encoded by CS_bin_19_GM001462.
- ATP + Glycine + 5-Phospho-beta-D-ribosylamine ⇌ ADP + N1-(5-Phospho-D-ribosyl)glycinamide + H+ + Phosphate in the cytosol. Phosphoribosylamine---glycine ligase (EC 6.3.4.13), encoded by CS_bin_19_GM000823.

IMP Biosynthesis
- 5-amino-1-(5-phospho-D-ribosyl)imidazole + CO2 ⇌ 5-amino-1-(5-phospho-D-ribosyl)imidazole-4-carboxylate + H+ in the cytosol. Phosphoribosylaminoimidazole carboxylase (EC 4.1.1.21), encoded by CS_bin_19_GM001462.

Methylglyoxal Metabolism
- Dihydroxyacetone phosphate → Methylglyoxal + Phosphate in the cytosol. Methylglyoxal synthase (EC 4.2.3.3), encoded by CS_bin_19_GM000848 (can also be spontaneous).
- H+ + Methylglyoxal + Nicotinamide adenine dinucleotide phosphate - reduced → Acetol cytosol + Nicotinamide adenine dinucleotide phosphate in the cytosol. Aldose reductase (methylglyoxal) (EC 1.1.1.-), encoded by CS_bin_19_GM001025.

Cysteine Metabolism
- Cys Gly + H2O → L-Cysteine + Glycine in the cytosol. Alanyl aminopeptidase (cys-gly) (EC 3.4.11.1, 3.4.11.2, 3.4.11.23, 3.4.13.-, 3.4.13.18), encoded by CS_bin_19_GM000295 or CS_bin_19_GM000322 or CS_bin_19_GM000900.
- L-Cysteine + H2O → Hydrogen sulfide + Ammonium + Pyruvate in the cytosol. Cysteine Desulfhydrase (EC 4.4.1.1, 4.4.1.28, 4.4.1.8), encoded by CS_bin_19_GM000264.

Propanoate metabolism
- ATP + Propionate (n-C3:0) ⇌ Propionyladenylate + Diphosphate in the cytosol. APAT_1, no gene assigned.
- Coenzyme A + Propionyladenylate ⇌ AMP + Propanoyl-CoA in the cytosol. PACPT_1, no gene assigned.

Starch and sucrose metabolism
- Cellobiose + H2O ⇌ 2 D-Glucose in the cytosol. Beta-glucosidase (EC 3.2.1.21, 3.2.1.74), encoded by CS_bin_19_GM000279 or CS_bin_19_GM000997.
- H2O + Maltose → 2 D-Glucose in the cytosol. Alpha glucosidase (EC 3.2.1.20), encoded by CS_bin_19_GM000508 or CS_bin_19_GM000776.

Cell Envelope Biosynthesis, Cellulose Metabolism
- Cellobiose + H2O → 2 D-Glucose in the periplasm. Beta glucosidase  periplasmic, encoded by CS_bin_19_GM000480.

Aromatic Compound degradation
- Coenzyme A + 4 H+ + O-Succinylbenzoyl-CoA ⇌ Benzoyl-CoA + Succinyl-CoA in the cytosol. Benzoylsuccinyl-CoA thiolase, no gene assigned.
- Benzoate + 4 H+ + Succinyl-CoA ⇌ Benzoyl-CoA + Succinate in the cytosol. Succinyl:benzoate CoA transferase, no gene assigned.

Lysine degradation
- Acetoacetate + Butanoyl-CoA → Acetoacetyl-CoA + Butyrate (n-C4:0) in the cytosol. BUTCT2, encoded by CS_bin_19_GM001477 and CS_bin_19_GM001486.

Phenylalanine, tyrosine and tryptophan biosynthesis
- 3-(4-Hydroxyphenyl)pyruvate + H+ ⇌ 4-Hydroxyphenylacetaldehyde + CO2 in the cytosol. C4HP, no gene assigned.
- 3-Dehydroshikimate + H+ + Nicotinamide adenine dinucleotide - reduced → Nicotinamide adenine dinucleotide + Shikimate in the cytosol. SKDH_1, no gene assigned.

Cellulose Metabolism
- Cellobiose + Phosphate ⇌ D-Glucose 1-phosphate + D-Glucose in the cytosol. Cellobiose phosphorylase (EC 2.4.1.20), no gene assigned.

Carbon metabolism
- Carbon monoxide + 2 Oxidized ferredoxin + H2O ⇌ CO2 + 2 Reduced ferredoxin + 2 H+ in the cytosol. MNXR26399, no gene assigned.

Glyoxylate and dicarboxylate metabolism
- 4 Hydroxy 2 oxoglutarate ⇌ Glyoxylate + Pyruvate in the cytosol. 2-dehydro-3-deoxy-phosphogluconate aldolase (EC 4.1.3.16, 4.1.3.42), encoded by CS_bin_19_GM001291 or (CS_bin_19_GM000260 and CS_bin_19_GM000489).

Pyrimidine Biosynthesis
- Nicotinamide adenine dinucleotide - reduced + Orotate + H+ → (S)-Dihydroorotate + Nicotinamide adenine dinucleotide in the cytosol. Dihydoorotic acid dehydrogenase (EC 1.3.1.14), no gene assigned.

Pyrimidine metabolism (De novo)
- N-Carbamoyl-L-aspartate + H+ ⇌ (S)-Dihydroorotate + H2O in the cytosol. DHR_1, no gene assigned.

Polyprenyl Metabolism
- Farnesyl diphosphate + 7 Isopentenyl diphosphate → All trans Decaprenyl diphosphate + 7 Diphosphate in the cytosol. Decaprenyl synthase (EC 2.5.1.91), encoded by CS_bin_19_GM000129.
- All trans Decaprenyl diphosphate + Isopentenyl diphosphate + H+ → Diphosphate + Undecaprenyl diphosphate in the cytosol. Undecaprenyl-diphosphate synthase, encoded by CS_bin_19_GM000129.

Iron uptake and metabolism
- Iron (Fe3+) + Pyoverdine P putida specific ⇌ Ferrypyoverdine P putida KT2440 specific in the extracellular space. Ferripyoverdine complex formation  P putida KT2440 specific, spontaneous (no gene).

Central Metabolism
- 2 H+ [periplasm] + Menaquinone 8 [cytosol] + Succinate [cytosol] → Fumarate [cytosol] + 2 H+ [cytosol] + Menaquinol 8 [cytosol]. Fumarate reductase / succinate dehydrogenase (irreversible) (periplasmic, membrane potential dissipating), encoded by CS_bin_19_GM001542 and CS_bin_19_GM001543.
- ATP + Phosphate + Pyruvate → AMP + H+ + Phosphoenolpyruvate + Diphosphate in the cytosol. Pyruvate,phosphate dikinase. (EC 2.7.9.1), encoded by CS_bin_19_GM000373.

One carbon pool by folate
- S Aminomethyldihydrolipoylprotein CH6NS2X + 5,6,7,8-Tetrahydrofolate → Dihydrolipolprotein H2S2X + 5,10-Methylenetetrahydrofolate + Ammonium in the cytosol. Glycine cleavage complex (EC 2.1.2.10), encoded by CS_bin_19_GM001362.

Glucan Metabolism
- Beta-1,3/1,4-glucan (Barley, n=4, Glc beta1->3,4 Glc) + 3 H2O → 4 D-Glucose in the cytosol. Glucan hydrolysis by beta-1,4- and beta-1,3 glucosidase, encoded by CS_bin_19_GM000279 or CS_bin_19_GM000481 or CS_bin_19_GM000997.
- Beta-1,3/1,4-glucan (Barley, n=6, Glc beta1->3,4 Glc) + 5 H2O → 6 D-Glucose in the cytosol. Glucan hydrolysis by beta-1,4- and beta-1,3 glucosidase, encoded by CS_bin_19_GM000279 or CS_bin_19_GM000481 or CS_bin_19_GM000997.

Putative Transporters
- 4-Aminobutanoate [cytosol] + L-Glutamate [extracellular space] ⇌ 4-Aminobutanoate [extracellular space] + L-Glutamate [cytosol]. 4-aminobutyrate/glutamate antiport, no gene assigned.

Glycerolipid metabolism
- D-Glyceraldehyde + H2O + Nicotinamide adenine dinucleotide → (R)-Glycerate + 2 H+ + Nicotinamide adenine dinucleotide - reduced in the cytosol. D-Glyceraldehyde dehydrogenase (EC 1.2.1.3), encoded by CS_bin_19_GM000448.

Glyoxylate Metabolism
- ATP + (R)-Glycerate → 3-Phospho-D-glycerate + ADP + H+ in the cytosol. Glycerate kinase (EC 2.7.1.31), encoded by CS_bin_19_GM000880.
- Glyoxylate + H+ + Nicotinamide adenine dinucleotide - reduced → Glycolate + Nicotinamide adenine dinucleotide in the cytosol. Glycolate dehydrogenase (NAD) (EC 1.1.1.26, 1.1.1.29, 1.1.1.79), encoded by CS_bin_19_GM000013.

Glutathione metabolism
- 2 Reduced glutathione + Hydrogen peroxide → Oxidized glutathione + 2 H2O in the extracellular space. Glutathione peroxidase (EC 1.11.1.9), encoded by CS_bin_19_GM000664.
- Reduced glutathione + H2O → Cys Gly + L-Glutamate in the cytosol. Glutathione hydralase (periplasmic) (EC 3.4.19.13), no gene assigned.

Carbohydrate Metabolism
- Alpha D-glucose ⇌ D-Glucose in the cytosol. Aldose 1-epimerase (EC 5.1.3.3), encoded by CS_bin_19_GM000209.

Nitrite metabolism
- 2 H+ + Hydroxylamine + Nicotinamide adenine dinucleotide - reduced ⇌ H2O + Nicotinamide adenine dinucleotide + Ammonium in the cytosol. Hydroxylamine reductase (EC 1.7.1.10, 1.7.99.1), encoded by CS_bin_19_GM001033.

Transport, solvent extrusion
- H+ [periplasm] + Indole [cytosol] → H+ [cytosol] + Indole [extracellular space]. Indole transport out via proton antiport  cytosolexternal, encoded by CS_bin_19_GM001471.

Fatty acid elongation
- Acetyl-CoA + 20 H+ + 7 Malonyl CoA + 14 Nicotinamide adenine dinucleotide phosphate - reduced → 7 CO2 + 8 Coenzyme A + 6 H2O + Hexadecanoate (n-C16:0) + 14 Nicotinamide adenine dinucleotide phosphate in the cytosol. B-ketoacyl synthetase (palmitate, n-C16:0) (EC 2.3.1.41, 2.3.1.85), encoded by CS_bin_19_GM000042 or (CS_bin_19_GM000807 and CS_bin_19_GM000946).

Citric Acid Cycle
- 2-Oxoglutarate + Coenzyme A + 2 Oxidized ferredoxin → CO2 + 2 Reduced ferredoxin + H+ + Succinyl-CoA in the cytosol. MNXR84838, encoded by CS_bin_19_GM000768 and CS_bin_19_GM000769.

Carbohydrates and related molecules
- Alpha L Arabinan + 3 H2O → 3 L-Arabinose in the extracellular space. Alpha N arabinofuranosidase, encoded by CS_bin_19_GM000311.

Laminarine Metabolism
- H2O + Laminaribiose → 2 D-Glucose in the cytosol. Laminaribiase, encoded by CS_bin_19_GM000279 or CS_bin_19_GM000997.

Alternate Carbon
- D-Mannose ⇌ D-Glucose in the cytosol. Manose epimerase, no gene assigned.

Terpenoid backbone biosynthesis
- 2-C-methyl-D-erythritol 2,4-cyclodiphosphate + Nicotinamide adenine dinucleotide phosphate - reduced → 1-hydroxy-2-methyl-2-(E)-butenyl 4-diphosphate + H2O + Nicotinamide adenine dinucleotide phosphate in the cytosol. 2C-methyl-D-erythritol 2,4 cyclodiphosphate dehydratase, encoded by CS_bin_19_GM001058.

Cysteine and methionine metabolism
- L-Methionine ⇌ D-Methionine in the cytosol. METRR, no gene assigned.

Cofactor biosynthesis: Folate biosynthesis
- 2 H+ + 5,10-Methylenetetrahydrofolate + Nicotinamide adenine dinucleotide phosphate - reduced → 5-Methyltetrahydrofolate + Nicotinamide adenine dinucleotide phosphate in the cytosol. 5, 10 methylenetetrahydrofolate reductase NADPH (EC 1.5.1.20), encoded by CS_bin_19_GM000918.

Oxidoreduction of electron transfer metabolites
- 4.5 H+ [cytosol] + Nicotinamide adenine dinucleotide - reduced [cytosol] + Ubiquinone-8 [cytosol] → 3.5 H+ [extracellular space] + Nicotinamide adenine dinucleotide [cytosol] + Ubiquinol-8 [cytosol]. NADH dehydrogenase (ubiquinone-8 & 3.5 protons) (EC 1.6.5.3), encoded by CS_bin_19_GM000630 and CS_bin_19_GM000631.

Nicotinate and nicotinamide metabolism
- H+ + Nicotinate + 5-Phospho-alpha-D-ribose 1-diphosphate ⇌ Nicotinate D-ribonucleotide + Diphosphate in the cytosol. NAPRTase (rev) (EC 2.4.2.11), encoded by CS_bin_19_GM000650.

Other
- H+ + Ammonia ⇌ Ammonium in the cytosol. Ammomnium proton dissociation, spontaneous (no gene).

Biomass and maintenance functions
- ATP + H2O → ADP + H+ + Phosphate in the cytosol. Nucleoside-triphosphatase (ATP) (EC 3.6.1.15, 3.6.1.3, 3.6.1.5, 3.6.1.8, 3.6.3.1, 3.6.3.10, 3.6.3.11, 3.6.3.12, 3.6.3.14, 3.6.3.15, 3.6.3.16, 3.6.3.17, 3.6.3.18, 3.6.3.19, 3.6.3.2, 3.6.3.20, 3.6.3.21, 3.6.3.22, 3.6.3.23, 3.6.3.24, 3.6.3.25, 3.6.3.26, 3.6.3.27, 3.6.3.28, 3.6.3.29, 3.6.3.3, 3.6.3.30, 3.6.3.31, 3.6.3.32, 3.6.3.33, 3.6.3.34, 3.6.3.35, 3.6.3.36, 3.6.3.37, 3.6.3.38, 3.6.3.39, 3.6.3.4, 3.6.3.40, 3.6.3.41, 3.6.3.42, 3.6.3.43, 3.6.3.44, 3.6.3.46, 3.6.3.47, 3.6.3.48, 3.6.3.49, 3.6.3.5, 3.6.3.50, 3.6.3.51, 3.6.3.52, 3.6.3.53, 3.6.3.54, 3.6.3.6, 3.6.3.7, 3.6.3.8, 3.6.3.9, 3.6.4.1, 3.6.4.10, 3.6.4.11, 3.6.4.12, 3.6.4.13, 3.6.4.2, 3.6.4.3, 3.6.4.4, 3.6.4.5, 3.6.4.6, 3.6.4.7, 3.6.4.8, 3.6.4.9), encoded by CS_bin_19_GM000726 or CS_bin_19_GM001208.
- ATP + H2O → ADP + H+ + Phosphate in the cytosol. ATP maintenance requirement (EC 3.6.1.15, 3.6.1.3, 3.6.1.5), no gene assigned.

Vitamin B6 metabolism
- 2-Oxoglutarate + Pyridoxamine 5'-phosphate → D-Glutamate + Pyridoxal 5'-phosphate in the cytosol. P52O, no gene assigned.

TCA cycle
- ATP + Bicarbonate + Pyruvate → ADP + H+ + Oxaloacetate + Phosphate in the cytosol. Pyruvate carboxylase (EC 6.4.1.1), encoded by CS_bin_19_GM000260.
- Dihydrolipoamide + Nicotinamide adenine dinucleotide → H+ + Lipoamide + Nicotinamide adenine dinucleotide - reduced in the cytosol. Pyruvate dehydrogenase (dihydrolipoamide dehydrogenase) reversible (EC 1.8.1.4), encoded by CS_bin_19_GM000847.

Energy Production and Conversion
- ATP + Sedoheptulose 7-phosphate → ADP + Sedoheptulose 1,7-bisphosphate + H+ in the cytosol. Phosphofructokinase (s7p), encoded by CS_bin_19_GM000587.

Translation
- Alpha-D-Ribose 5-phosphate + Uracil → H2O + Pseudouridine 5 phosphate in the cytosol. Pseudouridylate synthase, encoded by CS_bin_19_GM000892.

Selenoamino acid metabolism
- H2O + Se-Adenosylselenohomocysteine → Adenosine + Selenohomocysteine in the cytosol. Se-Adenosylselenohomocysteine hydrolase (EC 3.3.1.1), encoded by CS_bin_19_GM000678.
- H2O + Se-Adenosylselenohomocysteine ⇌ Adenosine + Selenohomocysteine in the cytosol. Se-Adenosylselenohomocysteine hydrolase (EC 3.3.1.1), no gene assigned.

ROS Detoxification
- 2 H+ + 2 Superoxide anion → Hydrogen peroxide + O2 in the cytosol. Superoxide dismutase (EC 1.15.1.1), encoded by CS_bin_19_GM000032 or CS_bin_19_GM000234.

Thiamine metabolism
- ATP + Thiamin → AMP + H+ + Thiamine diphosphate in the cytosol. Thiamine diphosphokinase (EC 2.7.6.2), no gene assigned.

PEP-dependent transporter
- H2O [cytosol] + Phosphoenolpyruvate [cytosol] + UDP-N-acetyl-3-O-(1-carboxyvinyl)-D-glucosamine [extracellular space] → 3 H+ [cytosol] + Phosphate [cytosol] + Pyruvate [cytosol] + UDP-N-acetyl-3-O-(1-carboxyvinyl)-D-glucosamine [cytosol]. UACCpts, no gene assigned.

Aminosugar metabolism
- H2O + UDP-N-acetyl-D-glucosamine ⇌ N-Acetyl-D-mannosamine + H+ + UDP in the cytosol. UDP-N-acetyl-D-glucosamine 2-epimerase (Hydrolysis) (EC 3.2.1.183, 5.1.3.14, 5.1.3.7), encoded by CS_bin_19_GM000010.
- UDP-N-acetyl-D-glucosamine ⇌ UDP-N-acetyl-D-galactosamine in the cytosol. UDP-N-acetylglucosamine 4-epimerase (EC 5.1.3.2, 5.1.3.7), encoded by CS_bin_19_GM000372.

Amino sugar and nucleotide sugar metabolism
- H+ + Nicotinamide adenine dinucleotide - reduced + UDP-N-acetyl-3-O-(1-carboxyvinyl)-D-glucosamine → Nicotinamide adenine dinucleotide + UDP-N-acetylmuramate in the cytosol. UAGHD, no gene assigned.

Stickland Reaction
- 3-Methyl-2-oxobutanoate + Coenzyme A + Oxidized ferredoxin → CO2 + Reduced ferredoxin + H+ + Isobutyryl-CoA in the cytosol. VOR2bE, encoded by CS_bin_19_GM000541.

Channel-type facilitator
- Zinc [extracellular space] → Zinc [cytosol]. Cation Diffusion Facilitator (Cdf) Tcdb:2.A.4.2.3, encoded by CS_bin_19_GM000142 or CS_bin_19_GM000175.